One subsystem of AGORA 1.03 Flavonifractor plautii ATCC 29863, a genome-scale metabolic model of Flavonifractor plautii ATCC 29863: 3 reactions and 2 genes.

reaction | equation | compartment | EC | gene rule | PMID
galactarate dehydratase | D-Galactarate → 5-Dehydro-4-deoxy-D-glucarate + H2O | cytosol | 4.2.1.42 | g.26645.CDS.1035 | -
glucarate dehydratase | D-glucarate(2-) → 5-Dehydro-4-deoxy-D-glucarate + H2O | cytosol | 4.2.1.40 | g.26645.CDS.1914 | -
D-glucarate hydro-lyase | D-glucarate(2-) → 2-Dehydro-3-deoxy-D-glucarate + H2O | cytosol | - | g.26645.CDS.1914 | -

Genes: g.26645.CDS.1035, g.26645.CDS.1914

Subsystem: Ascorbate and aldarate metabolism